Purine and Pyrimidine Biosynthesis in Neisseria bacilliformis ATCC BAA 1200
Subsystem of EMBL GEMs Neisseria bacilliformis ATCC BAA 1200, a genome-scale metabolic model of Neisseria bacilliformis ATCC BAA 1200. It holds 21 reactions and 18 genes.
The model file names no subsystems; reactions are grouped by the subsystem or pathway that their identifiers have in BiGG, VMH, KEGG or MetaCyc, so a group may be only a fragment of its pathway.

1. Adenylosuccinate synthase, EC 6.3.4.4
   L-Aspartate + GTP + IMP → N6-(1,2-Dicarboxyethyl)-AMP + GDP + 2 H+ + Phosphate  (cytosol)
   Genes: H3L91_RS05400 [WP_007342577_1]

2. Adenylsuccinate lyase, EC 4.3.2.2
   N6-(1,2-Dicarboxyethyl)-AMP ⇌ AMP + Fumarate  (cytosol)
   Genes: purB [WP_007341735_1]

3. Adenylosuccinate lyase, EC 4.3.2.2
   (S)-2-[5-Amino-1-(5-phospho-D-ribosyl)imidazole-4-carboxamido]succinate ⇌ 5-Amino-1-(5-Phospho-D-ribosyl)imidazole-4-carboxamide + Fumarate  (cytosol)
   Genes: purB [WP_007341735_1]

4. Phosphoribosylaminoimidazolecarboxamide formyltransferase, EC 2.1.2.3
   10-Formyltetrahydrofolate + 5-Amino-1-(5-Phospho-D-ribosyl)imidazole-4-carboxamide ⇌ 5-Formamido-1-(5-phospho-D-ribosyl)imidazole-4-carboxamide + 5,6,7,8-Tetrahydrofolate  (cytosol)
   Genes: purH [WP_007343928_1]

5. IMP cyclohydrolase, EC 3.5.4.10
   H2O + IMP ⇌ 5-Formamido-1-(5-phospho-D-ribosyl)imidazole-4-carboxamide  (cytosol)
   Genes: purH [WP_007343928_1]

6. Phosphoribosylglycinamide formyltransferase, EC 2.1.2.2
   10-Formyltetrahydrofolate + N1-(5-Phospho-D-ribosyl)glycinamide ⇌ N2-Formyl-N1-(5-phospho-D-ribosyl)glycinamide + H+ + 5,6,7,8-Tetrahydrofolate  (cytosol)
   Genes: purN [WP_040658720_1]

7. Phosphoribosylformylglycinamidine synthase, EC 6.3.5.3
   ATP + N2-Formyl-N1-(5-phospho-D-ribosyl)glycinamide + L-Glutamine + H2O → ADP + 2-(Formamido)-N1-(5-phospho-D-ribosyl)acetamidine + L-Glutamate + H+ + Phosphate  (cytosol)
   Genes: purL [WP_007342527_1]

8. Phosphoribosylaminoimidazole synthase, EC 6.3.3.1
   ATP + 2-(Formamido)-N1-(5-phospho-D-ribosyl)acetamidine → ADP + 5-amino-1-(5-phospho-D-ribosyl)imidazole + 2 H+ + Phosphate  (cytosol)
   Genes: purM [WP_040658975_1]

9. Aspartate carbamoyltransferase, EC 2.1.3.2
   L-Aspartate + Carbamoyl phosphate → N-Carbamoyl-L-aspartate + H+ + Phosphate  (cytosol)
   Genes: pyrB [WP_007341472_1] or (pyrB [WP_007341472_1] and pyrI [WP_007341473_1])

10. Dihydroorotase, EC 3.5.2.3
   (S)-Dihydroorotate + H2O ⇌ N-Carbamoyl-L-aspartate + H+  (cytosol)
   Genes: pyrC [WP_007343797_1]

11. CTP synthase (glutamine), EC 6.3.4.2
   ATP + L-Glutamine + H2O + UTP → ADP + CTP + L-Glutamate + 2 H+ + Phosphate  (cytosol)
   Genes: H3L91_RS07600 [WP_007343119_1]

12. Dihydoorotic acid dehydrogenase (quinone8)
   (S)-Dihydroorotate + Ubiquinone-8 → Orotate + Ubiquinol-8  (cytosol)
   Genes: H3L91_RS02085 [WP_007341793_1]

13. Orotate phosphoribosyltransferase, EC 2.4.2.10
   Orotidine 5'-phosphate + Diphosphate ⇌ Orotate + 5-Phospho-alpha-D-ribose 1-diphosphate  (cytosol)
   Genes: pyrE [WP_007343862_1]

14. Glutamine phosphoribosyldiphosphate amidotransferase, EC 2.4.2.14
   L-Glutamine + H2O + 5-Phospho-alpha-D-ribose 1-diphosphate → L-Glutamate + Diphosphate + 5-Phospho-beta-D-ribosylamine  (cytosol)
   Genes: purF [WP_007342089_1]

15. Phosphoribosylglycinamide synthase, EC 6.3.4.13
   ATP + Glycine + 5-Phospho-beta-D-ribosylamine ⇌ ADP + N1-(5-Phospho-D-ribosyl)glycinamide + H+ + Phosphate  (cytosol)
   Genes: purD [WP_040658421_1]

16. Dihydroorotic acid (menaquinone-8)
   (S)-Dihydroorotate + Menaquinone 8 → Menaquinol 8 + Orotate  (cytosol)
   Genes: H3L91_RS02085 [WP_007341793_1]

17. Dihydoorotic acid dehydrogenase  irreversible, EC 1.3.99.11
   (S)-Dihydroorotate + O2 → Hydrogen peroxide + Orotate  (cytosol)
   Genes: H3L91_RS02085 [WP_007341793_1]

18. IMP dehydrogenase, EC 1.1.1.205
   H2O + IMP + NAD+ → H+ + NADH + Xanthosine 5'-phosphate  (cytosol)
   Genes: guaB [WP_007342610_1]

19. GMP synthase, EC 6.3.5.2
   ATP + L-Glutamine + H2O + Xanthosine 5'-phosphate → AMP + L-Glutamate + GMP + 2 H+ + Diphosphate  (cytosol)
   Genes: guaA [WP_007343007_1]

20. Orotidine-5'-phosphate decarboxylase, EC 4.1.1.23
   H+ + Orotidine 5'-phosphate → CO2 + UMP  (cytosol)
   Genes: pyrF [WP_007342623_1]

21. Phosphoribosylaminoimidazolesuccinocarboxamide synthase, EC 6.3.2.6
   5-amino-1-(5-phospho-D-ribosyl)imidazole-4-carboxylate + L-Aspartate + ATP → (S)-2-[5-Amino-1-(5-phospho-D-ribosyl)imidazole-4-carboxamido]succinate + ADP + H+ + Phosphate  (cytosol)
   Genes: H3L91_RS08740 [WP_007343394_1]

Genes: purB, H3L91_RS05400, purH, pyrB, pyrI, H3L91_RS07600, H3L91_RS02085, pyrC, purN, purF, guaA, guaB, pyrF, pyrE, purD, purM, H3L91_RS08740, purL